One subsystem of Model Exported from COBRA Toolbox (linnsandvik/Supplementary-data-Master-thesis), a genome-scale metabolic model of Bacillus subtilis subsp. subtilis str. 168: 1742 reactions and 1146 genes (part 4 of 6).

785. isotetradecanoyl-phosphatidic acid phosphatase, EC 3.1.3.4
   C00001 + cpd15679 => C00009 + C00080 + cpd15703  (cytoplasm)
   Genes: unpK

786. isotetradecanoyl-Diacylglycerol kinase, EC 2.7.1.107
   C00002 + cpd15703 => C00008 + cpd15679  (cytoplasm)
   Genes: unpK

787. isotetradecanoyl-UDP-glucosyltransferase (monoglucosyl)
   C00029 + cpd15703 <=> C00015 + cpd15742  (cytoplasm)
   Genes: ykoN

788. isotetradecanoyl-UDP-glucosyltransferase (diglucosyl)
   C00029 + cpd15742 <=> C00015 + cpd15733  (cytoplasm)
   Genes: ugtP

789. isotetradecanoyl-UDP-glucosyltransferase (triglucosyl)
   C00029 + cpd15733 <=> C00015 + cpd15712  (cytoplasm)

790. TECA4S
   C00001 + 30 C00029 + 30 C00203 <=> 30 C00015 + 30 C00105 + cpd11459  (cytoplasm)
   Genes: ggaB or ggaA

791. palmitoyl-UDP-glucosyltransferase (triglucosyl)
   C00029 + cpd15728 <=> C00015 + cpd15707  (cytoplasm)

792. myristoyl-UDP-glucosyltransferase (triglucosyl)
   C00029 + cpd15729 <=> C00015 + cpd15708  (cytoplasm)

793. isoheptadecanoyl-UDP-glucosyltransferase (triglucosyl)
   C00029 + cpd15731 <=> C00015 + cpd15710  (cytoplasm)

794. anteisoheptadecanoyl-UDP-glucosyltransferase (triglucosyl)
   C00029 + cpd15732 <=> C00015 + cpd15711  (cytoplasm)

795. isopentadecanoyl-UDP-glucosyltransferase (triglucosyl)
   C00029 + cpd15734 <=> C00015 + cpd15713  (cytoplasm)

796. anteisopentadecanoyl-UDP-glucosyltransferase (triglucosyl)
   C00029 + cpd15735 <=> C00015 + cpd15714  (cytoplasm)

797. isohexadecanoyl-UDP-glucosyltransferase (triglucosyl)
   C00029 + cpd15736 <=> C00015 + cpd15715  (cytoplasm)

798. palmitoyl-UDP-glucosyltransferase (diglucosyl)
   C00029 + cpd15737 <=> C00015 + cpd15728  (cytoplasm)
   Genes: ugtP

799. myristoyl-UDP-glucosyltransferase (diglucosyl)
   C00029 + cpd15738 <=> C00015 + cpd15729  (cytoplasm)
   Genes: ugtP

800. isoheptadecanoyl-UDP-glucosyltransferase (diglucosyl)
   C00029 + cpd15740 <=> C00015 + cpd15731  (cytoplasm)
   Genes: ugtP

801. anteisoheptadecanoyl-UDP-glucosyltransferase (diglucosyl)
   C00029 + cpd15741 <=> C00015 + cpd15732  (cytoplasm)
   Genes: ugtP

802. isopentadecanoyl-UDP-glucosyltransferase (diglucosyl)
   C00029 + cpd15743 <=> C00015 + cpd15734  (cytoplasm)
   Genes: ugtP

803. anteisopentadecanoyl-UDP-glucosyltransferase (diglucosyl)
   C00029 + cpd15744 <=> C00015 + cpd15735  (cytoplasm)
   Genes: ugtP

804. isohexadecanoyl-UDP-glucosyltransferase (diglucosyl)
   C00029 + cpd15745 <=> C00015 + cpd15736  (cytoplasm)
   Genes: ugtP

805. palmitoyl-UDP-glucosyltransferase (monoglucosyl)
   C00029 + cpd15309 <=> C00015 + cpd15737  (cytoplasm)
   Genes: ykoN

806. myristoyl-UDP-glucosyltransferase (monoglucosyl)
   C00029 + cpd15307 <=> C00015 + cpd15738  (cytoplasm)
   Genes: ykoN

807. isoheptadecanoyl-UDP-glucosyltransferase (monoglucosyl)
   C00029 + cpd15701 <=> C00015 + cpd15740  (cytoplasm)
   Genes: ykoN

808. anteisoheptadecanoyl-UDP-glucosyltransferase (monoglucosyl)
   C00029 + cpd15702 <=> C00015 + cpd15741  (cytoplasm)
   Genes: ykoN

809. isopentadecanoyl-UDP-glucosyltransferase (monoglucosyl)
   C00029 + cpd15704 <=> C00015 + cpd15743  (cytoplasm)
   Genes: ykoN

810. anteisopentadecanoyl-UDP-glucosyltransferase (monoglucosyl)
   C00029 + cpd15705 <=> C00015 + cpd15744  (cytoplasm)
   Genes: ykoN

811. isohexadecanoyl-UDP-glucosyltransferase (monoglucosyl)
   C00029 + cpd15706 <=> C00015 + cpd15745  (cytoplasm)
   Genes: ykoN

812. palmitoyl-lipoteichoic acid synthesis (n=24), linked, glucose substituted, EC 2.4.1.52
   24 C00029 + cpd15746 <=> 24 C00015 + cpd15755  (cytoplasm)
   Genes: tagE

813. myristoyl-lipoteichoic acid synthesis (n=24), linked, glucose substituted, EC 2.4.1.52
   24 C00029 + cpd15747 <=> 24 C00015 + cpd15756  (cytoplasm)
   Genes: tagE

814. stearoyl-lipoteichoic acid synthesis (n=24), linked, glucose substituted, EC 2.4.1.52
   24 C00029 + cpd15748 <=> 24 C00015 + cpd15757  (cytoplasm)
   Genes: tagE

815. isoheptadecanoyl-lipoteichoic acid synthesis (n=24), linked, glucose substituted, EC 2.4.1.52
   24 C00029 + cpd15749 <=> 24 C00015 + cpd15758  (cytoplasm)
   Genes: tagE

816. isotetradecanoyl-lipoteichoic acid synthesis (n=24), linked, glucose substituted, EC 2.4.1.52
   24 C00029 + cpd15751 <=> 24 C00015 + cpd15760  (cytoplasm)
   Genes: tagE

817. isopentadecanoyl-lipoteichoic acid synthesis (n=24), linked, glucose substituted, EC 2.4.1.52
   24 C00029 + cpd15752 <=> 24 C00015 + cpd15761  (cytoplasm)
   Genes: tagE

818. palmitoyl-lipoteichoic acid synthesis (n=24), linked, N-acetylglucosamine substituted, EC 2.7.8.-
   24 C00043 + cpd15746 <=> 24 C00015 + cpd15764  (cytoplasm)
   Genes: tagO

819. myristoyl-lipoteichoic acid synthesis (n=24), linked, N-acetylglucosamine substituted, EC 2.7.8.-
   24 C00043 + cpd15747 <=> 24 C00015 + cpd15765  (cytoplasm)
   Genes: tagO

820. stearoyl-lipoteichoic acid synthesis (n=24), linked, N-acetylglucosamine substituted, EC 2.7.8.-
   24 C00043 + cpd15748 <=> 24 C00015 + cpd15766  (cytoplasm)
   Genes: tagO

821. isoheptadecanoyl-lipoteichoic acid synthesis (n=24), linked, N-acetylglucosamine substituted, EC 2.7.8.-
   24 C00043 + cpd15749 <=> 24 C00015 + cpd15767  (cytoplasm)
   Genes: tagO

822. anteisoheptadecanoyl-lipoteichoic acid synthesis (n=24), linked, N-acetylglucosamine substituted, EC 2.7.8.-
   24 C00043 + cpd15750 <=> 24 C00015 + cpd15768  (cytoplasm)
   Genes: tagO

823. isotetradecanoyl-lipoteichoic acid synthesis (n=24), linked, N-acetylglucosamine substituted, EC 2.7.8.-
   24 C00043 + cpd15751 <=> 24 C00015 + cpd15769  (cytoplasm)
   Genes: tagO

824. isopentadecanoyl-lipoteichoic acid synthesis (n=24), linked, N-acetylglucosamine substituted, EC 2.7.8.-
   24 C00043 + cpd15752 <=> 24 C00015 + cpd15770  (cytoplasm)
   Genes: tagO

825. anteisopentadecanoyl-lipoteichoic acid synthesis (n=24), linked, N-acetylglucosamine substituted, EC 2.7.8.-
   24 C00043 + cpd15753 <=> 24 C00015 + cpd15771  (cytoplasm)
   Genes: tagO

826. isohexadecanoyl-lipoteichoic acid synthesis (n=24), linked, N-acetylglucosamine substituted, EC 2.7.8.-
   24 C00043 + cpd15754 <=> 24 C00015 + cpd15772  (cytoplasm)
   Genes: tagO

827. Cell wall biosynthesis
   0.016 cpd15667 + 0.00808 cpd15669 + 0.0112 cpd15668 + 0.0145 cpd11459 + 0.453 cpd15665 <=> 0.48828 cpd15666 + cpd15664  (cytoplasm)
   Genes: tsaE

828. Teichoic acid (unsubstituted) export, EC 3.6.3.40
   cpd15661 + cpd15666 <=> C00348 + cpd15667  (cytoplasm)
   Genes: tagH and tagG

829. Peptidoglycan subunit synthesis
   C05898 + cpd15666 <=> C04574 + cpd15665  (cytoplasm)
   Genes: pbpA or pbpX

830. Undecaprenyl-diphosphate phosphohydrolase
   C00001 + C04574 => C00009 + C00080 + C00348  (cytoplasm)
   Genes: uppP

831. ammonium-hydroxide:NAD(P)+ oxidoreductase, EC 1.7.1.4
   5 C00080 + 3 C00005 + C00088 => 2 C00001 + C00014 + 3 C00006  (cytoplasm)
   Genes: nasE and nasD and nasC and nasB

832. 2-Phosphoglycolate phosphohydrolase
   C00001 + C00988 => C00009 + C00080 + C00160  (cytoplasm)

833. isochorismate:2-oxoglutarate:cyclodienyltransferase(decarboxylating,, EC 2.5.1.64, 4.1.1.71, 4.1.3.-
   C00080 + C00026 + C00885 => C00011 + C00022 + C05817  (cytoplasm)
   Genes: menD

834. O-succinylbenzoate-CoA synthase
   C05817 => C00001 + C02730  (cytoplasm)
   Genes: menC

835. O-Phospho-L-homoserine phospho-lyase (adding water)
   C00001 + C01102 => C00009 + C00080 + C00188  (cytoplasm)
   Genes: thrC

836. Cytidine ion-coupled transport
   C00080 [extracellular] + C00475 [extracellular] <=> C00080 [cytoplasm] + C00475 [cytoplasm]
   Genes: yutK or nupG or nupC

837. Cytidine aminohydrolase
   C00001 + C00475 => C00014 + C00299  (cytoplasm)
   Genes: cdd

838. ATP:uridine 5'-phosphotransferase
   C00002 + C00299 => C00008 + C00105  (cytoplasm)
   Genes: udk

839. UTP:uridine 5'-phosphotransferase
   C00075 + C00299 => C00015 + C00105  (cytoplasm)
   Genes: udk

840. GTP:uridine 5'-phosphotransferase
   C00044 + C00299 => C00105 + C00035  (cytoplasm)
   Genes: udk

841. dGTP:uridine 5'-phosphotransferase
   C00299 + C00286 => C00105 + C00361  (cytoplasm)
   Genes: udk

842. ATP:nucleoside-diphosphate phosphatransferase
   C00002 + C00361 => C00008 + C00286  (cytoplasm)
   Genes: ndk

843. dGTP:cytidine 5'-phosphotransferase
   C00475 + C00286 => C00055 + C00361  (cytoplasm)
   Genes: udk

844. NAD kinase (dGTP), EC 2.7.1.23
   C00003 + C00286 => C00006 + C00361  (cytoplasm)
   Genes: ppnKA

845. dTTP:uridine 5'-phosphotransferase
   C00299 + C00459 => C00105 + C00363  (cytoplasm)
   Genes: udk

846. ATP:nucleoside-diphosphate phosphatransferase
   C00002 + C00363 => C00008 + C00459  (cytoplasm)
   Genes: ndk

847. dTTP:cytidine 5'-phosphotransferase
   C00475 + C00459 => C00055 + C00363  (cytoplasm)
   Genes: udk

848. NAD kinase (dTTP), EC 2.7.1.23
   C00003 + C00459 => C00006 + C00363  (cytoplasm)
   Genes: ppnKA

849. dCTP:uridine 5'-phosphotransferase
   C00299 + C00458 => C00105 + C00705  (cytoplasm)
   Genes: udk

850. ATP:nucleoside-diphosphate phosphatransferase
   C00002 + C00705 => C00008 + C00458  (cytoplasm)
   Genes: ndk

851. dCTP:cytidine 5'-phosphotransferase
   C00475 + C00458 => C00055 + C00705  (cytoplasm)
   Genes: udk

852. NAD kinase (dCTP), EC 2.7.1.23
   C00003 + C00458 => C00006 + C00705  (cytoplasm)
   Genes: ppnKA

853. dUTP:uridine 5'-phosphotransferase
   C00299 + C00460 => C00105 + C01346  (cytoplasm)
   Genes: udk

854. Uridine ion-coupled transport
   C00080 [extracellular] + C00299 [extracellular] <=> C00080 [cytoplasm] + C00299 [cytoplasm]
   Genes: yutK or nupG or nupC

855. Thymidine ion-coupled transport
   C00080 [extracellular] + C00214 [extracellular] <=> C00080 [cytoplasm] + C00214 [cytoplasm]
   Genes: yutK or nupG or nupC

856. Xanthine ion-coupled transport, EC 2.A.40.-.-
   C00080 [extracellular] + C00385 [extracellular] <=> C00080 [cytoplasm] + C00385 [cytoplasm]
   Genes: pbuX or (pucJ and pucK) or pbuG or pbuO or ywdJ

857. Guanine ion-coupled transport
   C00080 [extracellular] + C00242 [extracellular] <=> C00080 [cytoplasm] + C00242 [cytoplasm]
   Genes: yxlA or pucI

858. Deoxycytidine ion-coupled transport
   C00080 [extracellular] + C00881 [extracellular] <=> C00080 [cytoplasm] + C00881 [cytoplasm]
   Genes: nupC or nupG or yutK

859. Proton sodium antiport
   C01330 [extracellular] + C00080 [cytoplasm] <=> C00080 [extracellular] + C01330 [cytoplasm]
   Genes: mrpA and mrpB and mrpC and mrpD and mrpE and mrpF and mrpG

860. citrate-Ca2+:H+ symporter
   C00076 [extracellular] + C00080 [extracellular] + C00158 [extracellular] <=> C00080 [cytoplasm] + C00158 [cytoplasm] + C00076 [cytoplasm]
   Genes: citH

861. calcium efflux  via ABC system, EC 3.6.3.-, 3.6.3.8, 7.2.2.h
   C00001 [cytoplasm] + C00002 [cytoplasm] + C00076 [cytoplasm] => C00076 [extracellular] + C00009 [cytoplasm] + C00080 [cytoplasm] + C00008 [cytoplasm]
   Genes: tcaB

862. calcium transport in/out via proton antiporter, EC 2.A.19.-.-
   C00080 [extracellular] + C00076 [cytoplasm] <=> C00076 [extracellular] + C00080 [cytoplasm]
   Genes: chaA

863. citrate uptake, EC 2.A.1.6.-
   C00080 [cytoplasm] + C00158 [cytoplasm] => C00080 [extracellular] + C00158 [extracellular]
   Genes: yraO or cimH

864. Citrate-Mg2+:H+ symporter
   C00080 [extracellular] + C00158 [extracellular] + C00305 [extracellular] <=> C00080 [cytoplasm] + C00158 [cytoplasm] + C00305 [cytoplasm]
   Genes: citM

865. Aspartate-H+ symport
   C00049 [extracellular] + C00080 [extracellular] <=> C00080 [cytoplasm] + C00049 [cytoplasm]
   Genes: gltP

866. Branched chain amino acid:H+ symporter (Leucine)
   C00080 [extracellular] + C00123 [extracellular] <=> C00080 [cytoplasm] + C00123 [cytoplasm]
   Genes: (brnQ and azlD and azlC) or braB

867. Branched chain amino acid:H+ symporter (Isoleucine)
   C00080 [extracellular] + C00407 [extracellular] <=> C00080 [cytoplasm] + C00407 [cytoplasm]
   Genes: (brnQ and azlD and azlC) or braB

868. FACOAL150(anteiso), EC 6.2.1.3
   C00080 + C00002 + C00010 + cpd11438 => C00013 + C00020 + cpd11439  (cytoplasm)
   Genes: lcfB or lcfA or ldeI or yhfT or pksJ or ydaB

869. anteisopentadecanoyl-glycerol-3-phosphate O-acyltransferase, EC 2.3.1.15
   C00093 + cpd11439 => C00010 + cpd15675  (cytoplasm)
   Genes: plsX and plsY

870. anteisopentadecanoyl-1-acylglycerol-3-phosphate O-acyltransferase, EC 2.3.1.51
   cpd11439 + cpd15675 => C00010 + cpd15681  (cytoplasm)
   Genes: plsC

871. anteisopentadecanoyl-phosphatidic acid phosphatase, EC 3.1.3.4
   C00001 + cpd15681 => C00009 + C00080 + cpd15705  (cytoplasm)
   Genes: unpK

872. anteisopentadecanoyl-Diacylglycerol kinase, EC 2.7.1.107
   C00002 + cpd15705 => C00008 + cpd15681  (cytoplasm)
   Genes: unpK

873. FACOAL150(ISO), EC 6.2.1.3
   C00080 + C00002 + C00010 + cpd11436 => C00013 + C00020 + cpd11437  (cytoplasm)
   Genes: lcfB or lcfA or ldeI or yhfT or pksJ or ydaB

874. isopentadecanoyl-glycerol-3-phosphate O-acyltransferase, EC 2.3.1.15
   C00093 + cpd11437 => C00010 + cpd15674  (cytoplasm)
   Genes: plsX and plsY

875. isopentadecanoyl-1-acylglycerol-3-phosphate O-acyltransferase, EC 2.3.1.51
   cpd11437 + cpd15674 => C00010 + cpd15680  (cytoplasm)
   Genes: plsC

876. isopentadecanoyl-phosphatidic acid phosphatase, EC 3.1.3.4
   C00001 + cpd15680 => C00009 + C00080 + cpd15704  (cytoplasm)
   Genes: unpK

877. isopentadecanoyl-Diacylglycerol kinase, EC 2.7.1.107
   C00002 + cpd15704 => C00008 + cpd15680  (cytoplasm)
   Genes: unpK

878. FACOAL160(ISO), EC 6.2.1.3
   C00080 + C00002 + C00010 + cpd11440 => C00013 + C00020 + cpd11441  (cytoplasm)
   Genes: lcfB or lcfA or ldeI or yhfT or pksJ or ydaB

879. isohexadecanoyl-glycerol-3-phosphate O-acyltransferase, EC 2.3.1.15
   C00093 + cpd11441 => C00010 + cpd15676  (cytoplasm)
   Genes: plsX and plsY

880. isohexadecanoyl-1-acylglycerol-3-phosphate O-acyltransferase, EC 2.3.1.51
   cpd11441 + cpd15676 => C00010 + cpd15682  (cytoplasm)
   Genes: plsC

881. isohexadecanoyl-phosphatidic acid phosphatase, EC 3.1.3.4
   C00001 + cpd15682 => C00009 + C00080 + cpd15706  (cytoplasm)
   Genes: unpK

882. isohexadecanoyl-Diacylglycerol kinase, EC 2.7.1.107
   C00002 + cpd15706 => C00008 + cpd15682  (cytoplasm)
   Genes: unpK

883. FACOAL170(anteiso), EC 6.2.1.3
   C00080 + C00002 + C00010 + cpd11433 => C00013 + C00020 + cpd11434  (cytoplasm)
   Genes: lcfB or lcfA or ldeI or yhfT or pksJ or ydaB

884. anteisoheptadecanoyl-glycerol-3-phosphate O-acyltransferase, EC 2.3.1.15
   C00093 + cpd11434 => C00010 + cpd15672  (cytoplasm)
   Genes: plsX and plsY

885. anteisoheptadecanoyl-1-acylglycerol-3-phosphate O-acyltransferase, EC 2.3.1.51
   cpd11434 + cpd15672 => C00010 + cpd15678  (cytoplasm)
   Genes: plsC

886. anteisoheptadecanoyl-phosphatidic acid phosphatase, EC 3.1.3.4
   C00001 + cpd15678 => C00009 + C00080 + cpd15702  (cytoplasm)
   Genes: unpK

887. anteisoheptadecanoyl-Diacylglycerol kinase, EC 2.7.1.107
   C00002 + cpd15702 => C00008 + cpd15678  (cytoplasm)
   Genes: unpK

888. FACOAL170(ISO), EC 6.2.1.3
   C00080 + C00002 + C00010 + cpd11431 => C00013 + C00020 + cpd11432  (cytoplasm)
   Genes: lcfB or lcfA or ldeI or yhfT or pksJ or ydaB

889. isoheptadecanoyl-glycerol-3-phosphate O-acyltransferase, EC 2.3.1.15
   C00093 + cpd11432 => C00010 + cpd15671  (cytoplasm)
   Genes: plsX and plsY

890. isoheptadecanoyl-1-acylglycerol-3-phosphate O-acyltransferase, EC 2.3.1.51
   cpd11432 + cpd15671 => C00010 + cpd15677  (cytoplasm)
   Genes: plsC

891. isoheptadecanoyl-phosphatidic acid phosphatase, EC 3.1.3.4
   C00001 + cpd15677 => C00009 + C00080 + cpd15701  (cytoplasm)
   Genes: unpK

892. isoheptadecanoyl-Diacylglycerol kinase, EC 2.7.1.107
   C00002 + cpd15701 => C00008 + cpd15677  (cytoplasm)
   Genes: unpK

893. GLUt2
   C00025 [extracellular] + C00080 [extracellular] <=> C00080 [cytoplasm] + C00025 [cytoplasm]
   Genes: gltT or gltP

894. HISt2
   C00080 [extracellular] + C00135 [extracellular] <=> C00080 [cytoplasm] + C00135 [cytoplasm]
   Genes: hutM

895. THRt2
   C00080 [extracellular] + C00188 [extracellular] <=> C00080 [cytoplasm] + C00188 [cytoplasm]

896. TYRt6, EC 2.A.3.1.-
   C00080 [extracellular] + C00082 [extracellular] <=> C00080 [cytoplasm] + C00082 [cytoplasm]

897. LYSt3r
   C00080 [extracellular] + C00047 [cytoplasm] <=> C00047 [extracellular] + C00080 [cytoplasm]
   Genes: yisU

898. SERt2, EC 2.A.42.-.-
   C00065 [extracellular] + C00080 [extracellular] <=> C00080 [cytoplasm] + C00065 [cytoplasm]

899. PNTOt2
   C00080 [extracellular] + C00864 [extracellular] <=> C00080 [cytoplasm] + C00864 [cytoplasm]
   Genes: vbfA

900. PIt6, EC 2.A.20.-.-
   C00009 [cytoplasm] + C00080 [cytoplasm] => C00009 [extracellular] + C00080 [extracellular]
   Genes: pitB

901. ARGt2
   C00062 [extracellular] + C00080 [extracellular] => C00080 [cytoplasm] + C00062 [cytoplasm]
   Genes: lysP or rocC or rocE

902. ZN2t4
   C00080 [extracellular] + C00238 [extracellular] + C00038 [cytoplasm] <=> C00038 [extracellular] + C00080 [cytoplasm] + C00238 [cytoplasm]
   Genes: czcD

903. INSt2r
   C00080 [extracellular] + C00294 [extracellular] <=> C00080 [cytoplasm] + C00294 [cytoplasm]
   Genes: yxlA or pucI

904. DADNt2
   C00080 [extracellular] + C00559 [extracellular] <=> C00080 [cytoplasm] + C00559 [cytoplasm]
   Genes: yxlA or pucI

905. ATP:deoxyadenosine 5'-phosphotransferase
   C00002 + C00559 => C00008 + C00360  (cytoplasm)
   Genes: dck or dgk

906. ATP:AMP phosphotransferase
   C00002 + C00360 => C00008 + C00206  (cytoplasm)
   Genes: adk

907. 2'-Deoxyadenosine 5'-monophosphate phosphohydrolase
   C00001 + C00360 => C00009 + C00080 + C00559  (cytoplasm)
   Genes: yfkN or pynN

908. ADNt2r
   C00080 [extracellular] + C00212 [extracellular] <=> C00080 [cytoplasm] + C00212 [cytoplasm]
   Genes: yxlA or pucI

909. 4-methyl-trans-hex-2-enoyl-ACP:NAD+ oxidoreductase (A-specific), EC 1.3.1.0
   C00080 + C00004 + cpd11498 => C00003 + cpd11499  (cytoplasm)
   Genes: fabI or yrpB

910. aldehyde dehydrogenase (aminoacetaldehyde, NAD)
   C00001 + C00003 + C06735 <=> 2 C00080 + C00004 + C00037  (cytoplasm)
   Genes: dhaS or aldY or aldX or vdhT or ywdH

911. Glycine:tRNA(Gly) ligase (AMP-forming)
   C00002 + C00037 + C01642 => C00013 + C00020 + C02412  (cytoplasm)
   Genes: glyS and glyQ

912. Glycochenodeoxycholate amidohydrolase
   C00001 + C05466 <=> C00037 + C02528  (cytoplasm)
   Genes: yxeI

913. Glycodeoxycholate amidohydrolase
   C00001 + C05464 <=> C00037 + C04483  (cytoplasm)
   Genes: yxeI

914. Glycocholate amidohydrolase
   C00001 + C01921 <=> C00037 + C00695  (cytoplasm)
   Genes: yxeI

915. glycine transport in/out via proton symport, EC 2.A.3.1.-
   C00037 [extracellular] + C00080 [extracellular] <=> C00080 [cytoplasm] + C00037 [cytoplasm]
   Genes: ydgF or aapA

916. L-amino acid ligase (Gly-Met)
   C00002 + C00073 + C00037 => C00009 + C00080 + C00008 + cpd11591  (cytoplasm)

917. 6-methyl-trans-oct-2-enoyl-ACP:NAD+ oxidoreductase (A-specific), EC 1.3.1.0
   C00080 + C00004 + cpd11502 => C00003 + cpd11503  (cytoplasm)
   Genes: fabI or yrpB

918. methylmalonate-semialdehyde dehydrogenase (propanol), EC 1.2.1.-, 1.2.1.87
   C00003 + C00010 + C00479 <=> C00080 + C00004 + C00100  (cytoplasm)
   Genes: iolA

919. 8-methyl-trans-dec-2-enoyl-ACP:NAD+ oxidoreductase (A-specific), EC 1.3.1.0
   C00080 + C00004 + cpd11506 => C00003 + cpd11507  (cytoplasm)
   Genes: fabI or yrpB

920. NAD kinase (GTP), EC 2.7.1.23
   C00003 + C00044 => C00006 + C00035  (cytoplasm)
   Genes: ppnKA

921. NAD kinase (dATP), EC 2.7.1.23
   C00003 + C00131 => C00006 + C00206  (cytoplasm)
   Genes: ppnKA

922. Dipicolinate synthase
   C00003 + C03340 <=> C00080 + C00004 + cpd15596  (cytoplasm)
   Genes: spoVFA or spoVFB

923. 10-methyl-trans-dodec-2-enoyl-ACP:NAD+ oxidoreductase (A-specific), EC 1.3.1.0
   C00080 + C00004 + cpd11510 => C00003 + cpd11511  (cytoplasm)
   Genes: fabI or yrpB

924. T00005
   C00003 + C19891 <=> C00080 + C00004 + TC0001  (cytoplasm)
   Genes: iolG

925. T00004
   TC0001 <=> C00691  (cytoplasm)
   Genes: iolI

926. T00006
   C00003 + C06153 <=> C00080 + C00004 + C00691  (cytoplasm)
   Genes: iolX or iolW

927. 12-methyl-trans-tetra-dec-2-enoyl-ACP:NAD+ oxidoreductase (A-specific), EC 1.3.1.0
   C00080 + C00004 + cpd11514 => C00003 + cpd11515  (cytoplasm)
   Genes: fabI or yrpB

928. 14-methyl-trans-hexa-dec-2-enoyl-ACP:NAD+ oxidoreductase (A-specific), EC 1.3.1.0
   C00080 + C00004 + cpd11518 => C00003 + cpd11519  (cytoplasm)
   Genes: fabI or yrpB

929. 5-methyl-trans-hex-2-enoyl-ACP:NAD+ oxidoreductase (A-specific), EC 1.3.1.0
   C00080 + C00004 + cpd11523 => C00003 + cpd11524  (cytoplasm)
   Genes: fabI or yrpB

930. 7-methyl-trans-oct-2-enoyl-ACP:NAD+ oxidoreductase (A-specific), EC 1.3.1.0
   C00080 + C00004 + cpd11527 => C00003 + cpd11528  (cytoplasm)
   Genes: fabI or yrpB

931. 9-methyl-trans-dec-2-enoyl-ACP:NAD+ oxidoreductase (A-specific), EC 1.3.1.0
   C00080 + C00004 + cpd11531 => C00003 + cpd11532  (cytoplasm)
   Genes: fabI or yrpB

932. 11-methyl-trans-dodec-2-enoyl-ACP:NAD+ oxidoreductase (A-specific), EC 1.3.1.0
   C00080 + C00004 + cpd11535 => C00003 + cpd11536  (cytoplasm)
   Genes: fabI or yrpB

933. 13-methyl-trans-tetra-dec-2-enoyl-ACP:NAD+ oxidoreductase (A-specific), EC 1.3.1.0
   C00080 + C00004 + cpd11539 => C00003 + cpd11540  (cytoplasm)
   Genes: fabI or yrpB

934. 15-methyl-trans-hexa-dec-2-enoyl-ACP:NAD+ oxidoreductase (A-specific), EC 1.3.1.0
   C00080 + C00004 + cpd11543 => C00003 + cpd11544  (cytoplasm)
   Genes: fabI or yrpB

935. 4-methyl-trans-pent-2-enoyl-ACP:NAD+ oxidoreductase (A-specific), EC 1.3.1.0
   C00080 + C00004 + cpd11548 => C00003 + cpd11549  (cytoplasm)
   Genes: fabI or yrpB

936. 6-methyl-trans-hept-2-enoyl-ACP:NAD+ oxidoreductase (A-specific), EC 1.3.1.0
   C00080 + C00004 + cpd11552 => C00003 + cpd11553  (cytoplasm)
   Genes: fabI or yrpB

937. 8-methyl-trans-non-2-enoyl-ACP:NAD+ oxidoreductase (A-specific), EC 1.3.1.0
   C00080 + C00004 + cpd11556 => C00003 + cpd11557  (cytoplasm)
   Genes: fabI or yrpB

938. 10-methyl-trans-undec-2-enoyl-ACP:NAD+ oxidoreductase (A-specific), EC 1.3.1.0
   C00080 + C00004 + cpd11560 => C00003 + cpd11561  (cytoplasm)
   Genes: fabI or yrpB

939. 12-methyl-trans-tridec-2-enoyl-ACP:NAD+ oxidoreductase (A-specific), EC 1.3.1.0
   C00080 + C00004 + cpd11564 => C00003 + cpd11565  (cytoplasm)
   Genes: fabI or yrpB

940. 14-methyl-trans-pentadec-2-enoyl-ACP:NAD+ oxidoreductase (A-specific), EC 1.3.1.0
   C00080 + C00004 + cpd11568 => C00003 + cpd11569  (cytoplasm)
   Genes: fabI or yrpB

941. Octodecanoyl-ACP:NADP+ oxidoreductase (A-specific), EC 1.3.1.0
   C00080 + C00005 + cpd11572 => C00006 + cpd11573  (cytoplasm)
   Genes: fabL

942. trans-Octodec-2-enoyl-ACP:NAD+ oxidoreductase (A-specific), EC 1.3.1.0
   C00080 + C00004 + cpd11572 => C00003 + cpd11573  (cytoplasm)
   Genes: fabI or yrpB

943. Pyruvate transport via proton symport
   C00022 [extracellular] + C00080 [extracellular] <=> C00080 [cytoplasm] + C00022 [cytoplasm]

944. 2-(hydroxymethyl)phenol transport in/out via proton symport
   C00080 [extracellular] + C02323 [extracellular] <=> C00080 [cytoplasm] + C02323 [cytoplasm]

945. 2-Phosphoglycolate transport in/out via proton symport
   C00080 [extracellular] + C00988 [extracellular] <=> C00080 [cytoplasm] + C00988 [cytoplasm]

946. D-Glycerate 2-phosphate transport in/out via proton symport
   C00080 [extracellular] + C00631 [extracellular] <=> C00080 [cytoplasm] + C00631 [cytoplasm]

947. 3-aminobutyrate transport in via proton symport
   C00080 [extracellular] + cpd11599 [extracellular] <=> C00080 [cytoplasm] + cpd11599 [cytoplasm]
   Genes: gabP

948. 3'-AMP transport in/out via proton symport
   C00080 [extracellular] + C01367 [extracellular] <=> C00080 [cytoplasm] + C01367 [cytoplasm]

949. 3'-Adenosine monophosphate phosphohydrolase
   C00001 + C01367 => C00009 + C00080 + C00212  (cytoplasm)
   Genes: yfkN or pynN

950. 3'-CMP transport in via proton symport
   C00080 [extracellular] + C05822 [extracellular] <=> C00080 [cytoplasm] + C05822 [cytoplasm]

951. Cytidine 3'-phosphate phosphohydrolase
   C00001 + C05822 => C00009 + C00080 + C00475  (cytoplasm)
   Genes: yfkN or pynN

952. dUTP:cytidine 5'-phosphotransferase
   C00475 + C00460 => C00055 + C01346  (cytoplasm)
   Genes: udk

953. Guanosine 3'-phsophate transport in/out via proton symport
   C00080 [extracellular] + C06193 [extracellular] <=> C00080 [cytoplasm] + C06193 [cytoplasm]

954. Guanosine 3'-phosphate phosphohydrolase
   C00001 + C06193 => C00009 + C00080 + C00387  (cytoplasm)
   Genes: yfkN or pynN

955. 3'-UMP transport in via proton symport
   C00080 [extracellular] + C01368 [extracellular] <=> C00080 [cytoplasm] + C01368 [cytoplasm]

956. Uridine 3'-monophosphate phosphohydrolase
   C00001 + C01368 => C00009 + C00080 + C00299  (cytoplasm)
   Genes: yfkN or pynN

957. 5-Methylthio-D-ribose transport in/out via proton symport
   C00080 [extracellular] + C03089 [extracellular] <=> C00080 [cytoplasm] + C03089 [cytoplasm]

958. N-acetyl-D-mannosamine proton symport
   C00080 [extracellular] + C00645 [extracellular] <=> C00080 [cytoplasm] + C00645 [cytoplasm]

959. N-acetylneuraminate proton symport
   C00080 [extracellular] + C00270 [extracellular] <=> C00080 [cytoplasm] + C00270 [cytoplasm]

960. adenine transport in via proton symport
   C00080 [extracellular] + C00147 [extracellular] <=> C00080 [cytoplasm] + C00147 [cytoplasm]

961. 2-oxoglutarate transport in via proton symport, EC 2.A.1.6.-
   C00026 [extracellular] + C00080 [extracellular] <=> C00080 [cytoplasm] + C00026 [cytoplasm]
   Genes: yoaB or maeS or csbX

962. L-Leucine:2-oxoglutarate aminotransferase
   C00026 + C00123 => C00025 + C00233  (cytoplasm)
   Genes: ilvE or ilvK

963. L-Valine:2-oxoglutarate aminotransferase
   C00026 + C00183 <=> C00025 + C00141  (cytoplasm)
   Genes: ilvE or ilvK

964. chorismate:L-glutamine aminotransferase
   C00064 + C00251 <=> C00025 + C11355  (cytoplasm)
   Genes: pabB and pabA

965. 4-amino-4-deoxychorismate pyruvate-lyase
   C11355 => C00080 + C00022 + C00568  (cytoplasm)
   Genes: pabC

966. 2-Amino-4-hydroxy-6-hydroxymethyl-7,8-dihydropteridine:4-
   C00568 + C01300 <=> C00001 + C00921  (cytoplasm)
   Genes: folP

967. 7,8-dihydropteroate:L-glutamate ligase (ADP-forming)
   C00025 + C00002 + C00921 => C00009 + C00080 + C00008 + C00415  (cytoplasm)
   Genes: folC

968. D-alanine transport in via proton symport, EC 2.A.3.1.-
   C00080 [extracellular] + C00133 [extracellular] <=> C00080 [cytoplasm] + C00133 [cytoplasm]
   Genes: ydgF or yflA or aapA

969. D-AlanineD-Alanine ligase (ADP-forming)
   C00002 + 2 C00133 => C00009 + C00080 + C00008 + C00993  (cytoplasm)
   Genes: ddlA

970. UDP-N-acetylmuramoyl-L-alanyl-D-glutamyl-meso-2,6-
   C00002 + C00993 + C04877 => C00009 + C00080 + C00008 + C04882  (cytoplasm)
   Genes: murF

971. beta-Alanine transport in via proton symport
   C00080 [extracellular] + C00099 [extracellular] <=> C00080 [cytoplasm] + C00099 [cytoplasm]
   Genes: ydgF

972. L-arabinose transport via proton symport
   C00080 [extracellular] + C00259 [extracellular] <=> C00080 [cytoplasm] + C00259 [cytoplasm]
   Genes: araE

973. L-arginine phosphate transport in/out via proton symport
   C00080 [extracellular] + C05945 [extracellular] <=> C00080 [cytoplasm] + C05945 [cytoplasm]

974. arsenobetaine transport in via proton symport
   C00080 [extracellular] + cpd11597 [extracellular] <=> C00080 [cytoplasm] + cpd11597 [cytoplasm]
   Genes: opuD

975. L-asparagine transport in via proton symport
   C00080 [extracellular] + C00152 [extracellular] <=> C00080 [cytoplasm] + C00152 [cytoplasm]

976. Butanediol transport in/out via proton symport
   C00080 [extracellular] + C03044 [extracellular] <=> C00080 [cytoplasm] + C03044 [cytoplasm]

977. cadminum transport out via antiport
   C00080 [extracellular] + C00238 [extracellular] + C01413 [cytoplasm] <=> C01413 [extracellular] + C00080 [cytoplasm] + C00238 [cytoplasm]
   Genes: czcD

978. chorismate transport in/out via proton symport
   C00080 [extracellular] + C00251 [extracellular] <=> C00080 [cytoplasm] + C00251 [cytoplasm]

979. Chorismate pyruvatemutase
   C00251 => C00254  (cytoplasm)
   Genes: aroH or thrR or aroX

980. L-Aspartate:2-oxoglutarate aminotransferase
   C00036 + C00826 <=> C00049 + C00254  (cytoplasm)
   Genes: hisC

981. L-Aspartate ammonia-lyase
   C00049 => C00014 + C00122  (cytoplasm)
   Genes: ansB

982. L-Citrulline:L-aspartate ligase (AMP-forming)
   C00002 + C00049 + C00327 => C00013 + C00020 + C03406  (cytoplasm)
   Genes: argG

983. L-Aspartate:tRNA(Asp) ligase (AMP-forming)
   C00002 + C00049 + C01638 => C00013 + C00020 + C02984  (cytoplasm)
   Genes: aspS

984. Chorismate hydroxymutase
   C00251 <=> C00885  (cytoplasm)
   Genes: menF or dhbC

985. Isochorismate pyruvate-hydrolase
   C00001 + C00885 => C00022 + C04171  (cytoplasm)
   Genes: dhbB or yddQ

986. Pyruvate:carbon-dioxide ligase (ADP-forming)
   C00022 + C00002 + C00288 => C00009 + C00080 + C00008 + C00036  (cytoplasm)
   Genes: pycA

987. chromate transport out via proton antiport, EC 2.A.51.-.-
   cpd11595 [extracellular] + C00080 [cytoplasm] => C00080 [extracellular] + cpd11595 [cytoplasm]
   Genes: chrB or chrA

988. Cys-Gly transport in via symport
   C00080 [extracellular] + C01419 [extracellular] <=> C00080 [cytoplasm] + C01419 [cytoplasm]

989. Dextrin transport in via proton symport
   C00080 [extracellular] + C00721 [extracellular] <=> C00080 [cytoplasm] + C00721 [cytoplasm]

990. Maltodextrin glucosidase (dextrin)
   5 C00001 + C00721 => 6 C00267  (cytoplasm)
   Genes: mdxL

991. Isomaltose 6-alpha-D-glucanohydrolase, EC 3.2.1.10
   C00001 + C00252 <=> 2 C00267  (cytoplasm)
   Genes: ycdG or mdxL

992. D-glucose transport in via proton symport
   C00080 [extracellular] + C00267 [extracellular] <=> C00080 [cytoplasm] + C00267 [cytoplasm]
   Genes: glcP or glcU

993. Maltodextrin glucosidase (maltotriose), EC 2.4.1.8, 3.2.1.20
   C00001 + C01835 <=> C00208 + C00267  (cytoplasm)
   Genes: mdxL or ycdG

994. beta-glucosidase (methyl-alpha-D-glucoside), EC 3.2.1.21
   C00001 + cpd15584 <=> C00267 + C00132  (cytoplasm)
   Genes: bglH or bglC

995. beta-glucosidase, EC 3.2.1.21
   C00001 + cpd15585 <=> C00267 + C00132  (cytoplasm)
   Genes: bglH or bglC

996. Acetyl-CoA:maltose O-acetyltransferase
   C00208 + C00024 => C00010 + C02130  (cytoplasm)
   Genes: maa

997. fatty-acid--CoA ligase (tetradecanoate), EC 6.2.1.3
   C00080 + C00002 + C00010 + C06424 => C00013 + C00020 + C02593  (cytoplasm)
   Genes: lcfB or yhfT or lcfA or ldeI or pksJ or ydaB

998. myristoyl-glycerol-3-phosphate O-acyltransferase, EC 2.3.1.15
   C00093 + C02593 => C00010 + cpd15331  (cytoplasm)
   Genes: plsX and plsY

999. myristoyl-1-acylglycerol-3-phosphate O-acyltransferase, EC 2.3.1.51
   C02593 + cpd15331 => C00010 + cpd15522  (cytoplasm)
   Genes: plsC

1000. Phosphatidate phosphatase (n-C14:0), EC 3.1.3.4
   C00001 + cpd15522 => C00009 + C00080 + cpd15307  (cytoplasm)
   Genes: unpK

1001. diacylglycerol kinase (n-C14:0), EC 2.7.1.107
   C00002 + cpd15307 => C00008 + cpd15522  (cytoplasm)
   Genes: unpK

1002. ethanol transport out via proton antiport
   C00080 [extracellular] + C00469 [cytoplasm] <=> C00469 [extracellular] + C00080 [cytoplasm]

1003. 4-aminobutyrate transport in via proton symport
   C00080 [extracellular] + C00334 [extracellular] <=> C00080 [cytoplasm] + C00334 [cytoplasm]
   Genes: gabP

1004. galactarate transport in via proton symport, EC 2.A.3.1.-
   C00080 [extracellular] + C00879 [extracellular] <=> C00080 [cytoplasm] + C00879 [cytoplasm]
   Genes: gudP

1005. D-galactarate hydro-lyase
   C00879 => C00001 + C00679  (cytoplasm)
   Genes: garD

1006. sn-Glycero-3-phosphoethanolamine glycerophosphohydrolase
   C00001 + C01233 <=> C00189 + C00093  (cytoplasm)
   Genes: yhdW or glpQA or glpQ

1007. Ethanolamine ammonia-lyase
   C00189 => C00014 + C00084  (cytoplasm)

1008. glycerol-3-phosphate transport in via proton symport
   C00080 [extracellular] + C00093 [extracellular] <=> C00080 [cytoplasm] + C00093 [cytoplasm]
   Genes: glpT

1009. D-gluconate transport via proton symport
   C00080 [extracellular] + C00257 [extracellular] <=> C00080 [cytoplasm] + C00257 [cytoplasm]
   Genes: yojA or gntP

1010. glucarate transport in via proton symport, EC 2.A.3.1.-
   C00080 [extracellular] + C00818 [extracellular] <=> C00080 [cytoplasm] + C00818 [cytoplasm]
   Genes: gudP

1011. D-Glucarate hydro-lyase
   C00818 => C00001 + C00679  (cytoplasm)
   Genes: gudD

1012. 3-Phospho-D-glyceroyl phosphate phosphohydrolase
   C00001 + C00236 => C00009 + 2 C00080 + C00197  (cytoplasm)
   Genes: acyP

1013. glucuronate transport in via proton symport, EC 2.A.1.14.-
   C00080 [extracellular] + C00191 [extracellular] <=> C00080 [cytoplasm] + C00191 [cytoplasm]
   Genes: exuT

1014. inositol transport in via proton symport
   C00080 [extracellular] + C00137 [extracellular] <=> C00080 [cytoplasm] + C00137 [cytoplasm]
   Genes: iolF or iolT or csbC

1015. L-lactate reversible transport via proton symport
   C00080 [extracellular] + C00186 [extracellular] <=> C00080 [cytoplasm] + C00186 [cytoplasm]
   Genes: lctP or lutP

1016. D-malate transport in via proton symport
   C00080 [extracellular] + C00497 [extracellular] <=> C00080 [cytoplasm] + C00497 [cytoplasm]
   Genes: maeS or ywkB or (dctB and dctP)

1017. L-malate transport in via proton symport, EC 2.A.56.-.-
   C00080 [extracellular] + C00149 [extracellular] <=> C00080 [cytoplasm] + C00149 [cytoplasm]
   Genes: cimH or maeS or ywkB or (dctB and dctP)

1018. MAN1P transport in/out via proton symport
   C00080 [extracellular] + C00636 [extracellular] <=> C00080 [cytoplasm] + C00636 [cytoplasm]

1019. D-Mannose 6-phosphate 1,6-phosphomutase
   C00275 <=> C00636  (cytoplasm)
   Genes: pgcA

1020. D-mannose transport in via proton symport
   C00080 [extracellular] + C00159 [extracellular] <=> C00080 [cytoplasm] + C00159 [cytoplasm]
   Genes: glcP

1021. Protein-N(pai)-phosphohistidine:sugar N(pai)-phosphotransferase
   C04261 + C00159 => C00275 + C00615  (cytoplasm)
   Genes: manP

1022. MAN6P transport in/out via proton symport
   C00080 [extracellular] + C00275 [extracellular] <=> C00080 [cytoplasm] + C00275 [cytoplasm]

1023. melibiose transport in via symport
   C00080 [extracellular] + C05402 [extracellular] <=> C00080 [cytoplasm] + C05402 [cytoplasm]
   Genes: exuM

1024. nitrite transport in via proton symport
   C00080 [extracellular] + C00088 [extracellular] <=> C00080 [cytoplasm] + C00088 [cytoplasm]
   Genes: nirC or nasA

1025. nitrate transport in via proton symport
   C00080 [extracellular] + C00244 [extracellular] <=> C00080 [cytoplasm] + C00244 [cytoplasm]
   Genes: nasA or narK

1026. Palatinose transport in via proton symport
   C00080 [extracellular] + C01742 [extracellular] <=> C00080 [cytoplasm] + C01742 [cytoplasm]

1027. Phosphoenolpyruvate transport in via proton symport
   C00074 [extracellular] + C00080 [extracellular] <=> C00080 [cytoplasm] + C00074 [cytoplasm]

1028. propionate transport in/out via proton symport, EC 2.A.20.-.-
   C00080 [extracellular] + C00163 [extracellular] <=> C00080 [cytoplasm] + C00163 [cytoplasm]

1029. Uric acid permease
   C00080 [extracellular] + C00366 [extracellular] <=> C00080 [cytoplasm] + C00366 [cytoplasm]
   Genes: pucJ and pucK

1030. D-O-Phosphoserine transport in/out via proton symport
   C00080 [extracellular] + C02532 [extracellular] <=> C00080 [cytoplasm] + C02532 [cytoplasm]

1031. D-O-Phosphoserine phosphohydrolase
   C00001 + C02532 => C00009 + C00080 + C00740  (cytoplasm)
   Genes: rsbX

1032. D-serine ammonia-lyase
   C00740 => C00014 + C00022  (cytoplasm)
   Genes: dsdA

1033. (2S,3R)-3-Hydroxybutane-1,2,3-tricarboxylate pyruvate-lyase
   C04593 <=> C00022 + C00042  (cytoplasm)
   Genes: mmgF

1034. L-Serine:pyruvate aminotransferase
   C00022 + C00065 <=> C00041 + C00168  (cytoplasm)
   Genes: pucG

1035. UDP-N-acetylmuramate:L-alanine ligase (ADP-forming)
   C00002 + C00041 + C01050 => C00009 + C00080 + C00008 + C01212  (cytoplasm)
   Genes: murC

Subsystem: Fatty Acids and Lipids